A KEGG organism pathway
Organism: Pseudomonas aeruginosa NCGM 1900 (Prokaryotes > Bacteria > other Gammaproteobacteria > Pseudomonas)
Derived from the reference map by orthology, which does not show that the pathway is active here.

[Reactions]
- 2-(1,2-Epoxy-1,2-dihydrophenyl)acetyl-CoA <=> 2-Oxepin-2(3H)-ylideneacetyl-CoA (R09837, EC 5.3.3.18). Catalysed by 2-(1,2-epoxy-1,2-dihydrophenyl)acetyl-CoA isomerase: NCGM1900_5728.
- 3-Oxo-5,6-dehydrosuberyl-CoA => 5-Carboxy-2-pentenoyl-CoA. 3-Oxo-5,6-dehydrosuberyl-CoA + CoA <=> 5-Carboxy-2-pentenoyl-CoA + Acetyl-CoA (R09839, EC 2.3.1.223). Catalysed by 2-(1,2-epoxy-1,2-dihydrophenyl)acetyl-CoA isomerase: NCGM1900_5728.
- 5-Carboxy-2-pentenoyl-CoA => (3S)-3-Hydroxyadipyl-CoA. 5-Carboxy-2-pentenoyl-CoA + H2O <=> (3S)-3-Hydroxyadipyl-CoA (R06942, EC 4.2.1.17). Catalysed by enoyl-CoA hydratase: fadB (NCGM1900_2687), NCGM1900_4945.
- (3S)-3-Hydroxyadipyl-CoA => 3-Oxoadipyl-CoA. (3S)-3-Hydroxyadipyl-CoA + NAD+ <=> 3-Oxoadipyl-CoA + NADH + H+ (R06941, EC 1.1.1.157). Catalysed by 3-hydroxybutyryl-CoA dehydrogenase: paaH (NCGM1900_2688), paaH (NCGM1900_4946).
- Phenylpyruvate <=> L-Phenylalanine. L-Phenylalanine + 2-Oxoglutarate <=> Phenylpyruvate + L-Glutamate (R00694, EC 2.6.1.1, 2.6.1.57, 2.6.1.9). Catalysed by aspartate aminotransferase: phhC (NCGM1900_1854); histidinol-phosphate aminotransferase: hisC1 (NCGM1900_2277), hisC2 (NCGM1900_3138), hisC (NCGM1900_3992); aromatic-amino-acid transaminase: tyrB (NCGM1900_3156).
- D-Phenylalanine => Phenylpyruvate. D-Phenylalanine + H2O + Quinone <=> Phenylpyruvate + Ammonia + Hydroquinone (R01374, EC 1.4.5.1). Catalysed by D-amino-acid dehydrogenase: NCGM1900_5841, dadA (NCGM1900_6144).
- Phenylpyruvate => 2-Hydroxyphenylacetate. Phenylpyruvate + Oxygen <=> 2-Hydroxyphenylacetate + CO2 (R01372, EC 1.13.11.27). Catalysed by 4-hydroxyphenylpyruvate dioxygenase: hpd (NCGM1900_1859).
- Phenylacetaldehyde <=> Phenylacetic acid. Phenylacetaldehyde + NAD+ + H2O <=> Phenylacetic acid + NADH + H+ (R02536, EC 1.2.1.39). Catalysed by phenylacetaldehyde dehydrogenase: styD (NCGM1900_0887).
- 2-Phenylacetamide => Phenylacetic acid. 2-Phenylacetamide + H2O <=> Phenylacetic acid + Ammonia (R02540, EC 3.5.1.4). Catalysed by amidase: NCGM1900_0793, NCGM1900_2064, NCGM1900_2170, amiE (NCGM1900_2909).
- L-Phenylalanine => N-Acetyl-L-phenylalanine. Acetyl-CoA + L-Phenylalanine <=> CoA + N-Acetyl-L-phenylalanine (R00693, EC 2.3.1.53). Catalysed by L-phenylalanine/L-methionine N-acetyltransferase: NCGM1900_5197.
- Phenethylamine <=> Phenylacetaldehyde. Phenethylamine + Oxygen + H2O <=> Phenylacetaldehyde + Ammonia + Hydrogen peroxide (R02613, EC 1.4.3.4). Catalysed by monoamine oxidase: NCGM1900_0429.
- L-Phenylalanine => L-Tyrosine. Tetrahydrobiopterin + L-Phenylalanine + Oxygen <=> Dihydrobiopterin + L-Tyrosine + H2O (R01795, EC 1.14.16.1). Catalysed by phenylalanine-4-hydroxylase: phhA (NCGM1900_1852).

Name of this pathway: Phenylalanine metabolism - Pseudomonas aeruginosa NCGM 1900
KEGG pathway paeb00360
Class: Metabolism > Amino acid metabolism
